Glycolysis/gluconeogenesis in Streptococcus agalactiae CCUG 19094
Subsystem of AGORA2 Streptococcus agalactiae CCUG 19094, a genome-scale metabolic model of Streptococcus agalactiae CCUG 19094, version 2.01. It holds 34 reactions and 45 genes.

- H2O + Salicin 6-phosphate → 2-(Hydroxymethyl)phenol + D-Glucose 6-phosphate in the cytosol. 6-phospho-beta-glucosidase (EC 3.2.1.86), encoded by SAG0051_RS118585 or WP_000215675.1.
- D-Glucose 6-phosphate ⇌ beta-D-glucose 6-phosphate in the cytosol. alpha-D-Glucose 6-phosphate ketol-isomerase (EC 5.3.1.9), encoded by SAG0051_RS114205 or QOR44_RS02235 [WP_000148892.1].
- beta-D-glucose 6-phosphate ⇌ D-Fructose 6-phosphate in the cytosol. beta-D-Glucose 6-phosphate ketol-isomerase (EC 5.3.1.9), encoded by SAG0051_RS114205 or QOR44_RS02235 [WP_000148892.1].
- ATP + D-Fructose 6-phosphate → ADP + D-Fructose 1,6-bisphosphate + H+ in the cytosol. Phosphofructokinase (EC 2.7.1.11), encoded by 1154807.3.595_22.peg.
- D-Fructose 1,6-bisphosphate ⇌ Dihydroxyacetone phosphate + Glyceraldehyde 3-phosphate in the cytosol. Fructose-Bisphosphate Aldolase (EC 4.1.2.13), encoded by 1154807.3.1540_5.peg.
- Dihydroxyacetone phosphate ⇌ Glyceraldehyde 3-phosphate in the cytosol. Triose-Phosphate Isomerase (EC 5.3.1.1), encoded by 1154807.3.2067_45.peg.
- Glyceraldehyde 3-phosphate + H2O + NADP+ → 3-Phospho-D-glycerate + 2 H+ + NADPH in the cytosol. glyceraldehyde-3-phosphate dehydrogenase (NADP+) irreversible, encoded by SAG0051_RS118740.
- 3-Phospho-D-glycerate + ATP ⇌ 3-Phospho-D-glyceroyl phosphate + ADP in the cytosol. Phosphoglycerate Kinase (EC 2.7.2.3), encoded by 1154807.3.753_30.peg.
- Glyceraldehyde 3-phosphate + NAD+ + phosphate ⇌ 3-Phospho-D-glyceroyl phosphate + H+ + NADH in the cytosol. Glyceraldehyde-3-Phosphate Dehydrogenase (EC 1.2.1.12, 1.2.1.59), no gene assigned.
- Glyceraldehyde 3-phosphate + NADP+ + phosphate ⇌ 3-Phospho-D-glyceroyl phosphate + H+ + NADPH in the cytosol. D-Glyceraldehyde-3-phosphate:NADP+ oxidoreductase(phosphorylating) (EC 1.2.1.13, 1.2.1.59), encoded by 1154807.3.687_12.peg.
- D-Glycerate 2-phosphate ⇌ 3-Phospho-D-glycerate in the cytosol. Phosphoglycerate Mutase (EC 5.4.2.1, 5.4.2.11, 5.4.2.12), encoded by 1154807.3.2066_33.peg.
- D-Fructose 1,6-bisphosphate + H2O → D-Fructose 6-phosphate + phosphate in the cytosol. Fructose-Bisphosphatase (EC 3.1.3.11), encoded by 1154807.3.1272_9.peg.
- D-Glucose 6-phosphate ⇌ D-Fructose 6-phosphate in the cytosol. Glucose-6-Phosphate Isomerase (EC 5.3.1.9), encoded by 1154807.3.1628_27.peg.
- D-Glucose 1-phosphate ⇌ D-Glucose 6-phosphate in the cytosol. Phosphoglucomutase (EC 5.4.2.2, 5.4.2.5, 5.4.2.8), encoded by QOR44_RS05340 [WP_000222547.1] or QOR44_RS02715 [WP_001106845.1] or SAG0051_RS113050.
- H2O + Salicin 6-phosphate → 2-(Hydroxymethyl)phenol + beta-D-glucose 6-phosphate in the cytosol. Salicin 6 phosphate glucohydrolase (EC 3.2.1.86), encoded by (WP_000215675.1 or SAG0051_RS118585) or (WP_000215675.1 or SAG0051_RS118585).
- Arbutin 6-phosphate + H2O → D-Glucose 6-phosphate + Hydroquinone in the cytosol. Arbutin 6-phosphate glucohydrolase (EC 3.2.1.86), encoded by SAG0051_RS118585 or WP_000215675.1.
- Arbutin 6-phosphate + H2O → beta-D-glucose 6-phosphate + Hydroquinone in the cytosol. Arbutin 6-phosphate glucohydrolase (EC 3.2.1.86), encoded by (WP_000215675.1 or SAG0051_RS118585) or (SAG0051_RS118585 or WP_000215675.1).
- Ethanol + NAD+ ⇌ Acetaldehyde + H+ + NADH in the cytosol. alcohol dehydrogenase (ethanol) (EC 1.1.1.1, 1.1.1.71), encoded by (SAG0051_RS121520 or QOR44_RS07990 [WP_001200719.1] or SAG0051_RS115555 or SAG0051_RS121515) or (SAG0051_RS121520 or SAG0051_RS121515 or SAG0051_RS115555 or QOR44_RS07990 [WP_001200719.1]).
- Acetaldehyde + H2O + NAD+ → Acetate + 2 H+ + NADH in the cytosol. Aldehyde Dehydrogenase (Acetaldehyde, NAD) (EC 1.2.1.3, 1.2.1.5), encoded by WP_000323650.1.
- Acetate + ATP + CoA → Acetyl-CoA + AMP + Diphosphate in the cytosol. Acetyl Coenzyme A Synthetase (EC 6.2.1.1), no gene assigned.
- S-Acetyldihydrolipoamide + CoA ⇌ Acetyl-CoA + dihydrolipoamide in the cytosol. pyruvate dehydrogenase (dihydrolipoamide) reversible (EC 2.3.1.12), encoded by SAG0051_RS119015.
- dihydrolipoamide + NAD+ → H+ + lipoamide + NADH in the cytosol. pyruvate dehydrogenase (dihydrolipoamide dehydrogenase) (EC 1.8.1.4), encoded by SAG0051_RS119020 or SAG0051_RS114725.
- D-Glyceraldehyde + H2O + NAD+ → D-glycerate + 2 H+ + NADH in the cytosol. aldehyde dehydrogenase D glyceraldehyde NAD, encoded by WP_000323650.1.
- 6-Phospho-beta-D-glucosyl-(1,4)-D-glucose + H2O → D-Glucose 6-phosphate + D-glucose in the cytosol. 6-phospho-beta-glucosidase (EC 3.2.1.86), encoded by (SAG0051_RS118585 or WP_000215675.1) or (WP_000215675.1 or SAG0051_RS118585).
- beta D-glucose ⇌ D-glucose in the cytosol. aldose 1-epimerase (glucose), reversible (EC 5.1.3.3), encoded by SAG0051_RS115610 or QOR44_RS02455 [WP_000119699.1].
- ATP + D-glucose → ADP + D-Glucose 6-phosphate + H+ in the cytosol. Hexokinase (D-Glucose:ATP) (EC 2.7.1.1, 2.7.1.2), encoded by QOR44_RS02610 [WP_000038547.1] or SAG0051_RS115755.
- D-Glycerate 2-phosphate ⇌ H2O + Phosphoenolpyruvate in the cytosol. Enolase (EC 4.2.1.11), encoded by 1154807.3.556_3.peg.
- ADP + H+ + Phosphoenolpyruvate → ATP + Pyruvate in the cytosol. Pyruvate Kinase (EC 2.7.1.40), encoded by 1154807.3.594_36.peg.
- L-lactate + NAD+ ⇌ H+ + NADH + Pyruvate in the cytosol. L-Lactate Dehydrogenase (EC 1.1.1.27), encoded by (WP_000197060.1 or QOR44_RS04470 [WP_000127487.1] or SAG0051_RS114650 or SAG0051_RS119260) or (SAG0051_RS114650 or WP_000197060.1 or QOR44_RS04470 [WP_000127487.1] or SAG0051_RS119260).
- ATP + phosphate + Pyruvate → AMP + H+ + Phosphoenolpyruvate + Diphosphate in the cytosol. Pyruvate,phosphate dikinase. (EC 2.7.9.1), encoded by SAG0051_RS117985 or WP_000448266.1.
- ATP + D-Fructose 1-phosphate → ADP + D-Fructose 1,6-bisphosphate + H+ in the cytosol. fructose-1-phosphate kinase (EC 2.7.1.56), encoded by (WP_000640752.1 or SAG0051_RS116715) and (WP_000604238.1 or SAG0051_RS119515).
- ATP + D-Glucose 1-phosphate + H+ → ADP alpha-D-glucoside(2-) + Diphosphate in the cytosol. glucose-1-phosphate adenylyltransferase (EC 2.7.7.27), encoded by SAG0051_RS118890 and (WP_000787290.1 or SAG0051_RS118885).
- ATP + beta D-glucose → ADP + beta-D-glucose 6-phosphate + H+ in the cytosol. ATPD-glucose 6-phosphotransferase (EC 2.7.1.1), encoded by QOR44_RS02610 [WP_000038547.1] or SAG0051_RS115755.
- ATP + D-Tagatose 6-phosphate → ADP + H+ + D-Tagatose 1,6-biphosphate in the cytosol. Phosphofructokinase (EC 2.7.1.11), encoded by ((WP_000640752.1 or SAG0051_RS116715) and (SAG0051_RS119515 or WP_000604238.1)) or SAG0051_RS119175 or SAG0051_RS119760.